One subsystem of Path2Models BMID000000142732, a genome-scale metabolic model of butyrate-producing bacterium SM4/1: 4 reactions and 3 genes.
The model assigns no subsystems; reactions are grouped by the KEGG pathway of their KEGG reaction, so a group may be only a fragment of its pathway. Arrows are two-way because the pipeline did not curate directions.

- H2O + citraconate(2-) <=> D-erythro-3-methylmalate(2-) in the intracellular. R03898 (EC 4.2.1.35), encoded by CL3_34620.
- NADH(2-) + CO(2) + 2-oxobutanoate <=> D-erythro-3-methylmalate(2-) + NAD(+) in the intracellular. (2R,3S)-3-methylmalate:NAD+ oxidoreductase (EC 1.1.1.85, 1.1.1.n5), encoded by CL3_31370.
- H2O + citraconate(2-) <=> D-citramalate(2-) in the intracellular. (R)-2-Methylmalate hydro-lyase (EC 4.2.1.35), encoded by CL3_34620.
- H(+) + 2 pyruvate <=> CO(2) + 2-acetyllactate in the intracellular. pyruvate:pyruvate acetaldehydetransferase (decarboxylating) (EC 2.2.1.6, 4.1.3.18), encoded by CL3_34660.

Subsystem: C5-Branched dibasic acid metabolism